AGORA2 Streptococcus pneumoniae PNI0002: Pentose and glucuronate interconversions
Organism: Streptococcus pneumoniae PNI0002
6 reactions and 4 genes.

1. L-arabinitol:NADP oxidoreductase (ABTOXy), EC 1.1.1.21
   L-arabinitol + NADP+ ⇌ L-arabinose + H+ + NADPH  (cytosol)
   Genes: PNI0002_RS07620
   MetaNetX MNXR757

2. L-arabinose isomerase (ARAI), EC 5.3.1.4
   L-arabinose ⇌ L-Ribulose  (cytosol)
   MetaNetX MNXR5440

3. 2-dehydro-3-deoxygluconokinase (DDGLK), EC 2.7.1.178, 2.7.1.45
   2-Dehydro-3-deoxy-D-gluconate + ATP → 2-Dehydro-3-deoxy-D-gluconate 6-phosphate + ADP + H+  (cytosol)
   Genes: PNI0002_RS10555

4. L-ribulose-5-phosphate 3-epimerase (RB5PE), EC 5.1.3.22, 5.-.-.-
   L-Ribulose 5-phosphate ⇌ L-Xylulose 5-phosphate  (cytosol)
   Genes: 1159087.3.1701_38.peg
   MetaNetX MNXR5347

5. L-ribulose-phosphate 4-epimerase (RBP4E), EC 5.1.3.4
   L-Ribulose 5-phosphate ⇌ D-xylulose 5-phosphate(2-)  (cytosol)
   Genes: PNI0002_RS07005
   MetaNetX MNXR4588

6. xylose isomerase (XYLI1), EC 5.3.1.5
   aldehydo-D-xylose ⇌ D-xylulose  (cytosol)
   MetaNetX MNXR93714

Genes: PNI0002_RS07620, PNI0002_RS10555, 1159087.3.1701_38.peg, PNI0002_RS07005